One subsystem of P1_G3 (Mvgnu/glyclact), a genome-scale metabolic model of an organism or community that the file does not name: 16 reactions and 17 genes.
The model file names no subsystems; reactions are grouped by the subsystem or pathway that their identifiers have in BiGG, VMH, KEGG or MetaCyc, so a group may be only a fragment of its pathway.

- N-Acetyl-D-mannosamine + H2O + Phosphoenolpyruvate <=> N-Acetylneuraminate + Phosphate in the cytosol. N-Acetylneuraminate pyruvate-lyase (EC 2.5.1.56), no gene assigned.
- 2 Undecaprenyl-diphospho-N-acetylmuramoyl-(N-acetylglucosamine)-L-ala-D-glu-meso-2,6-diaminopimeloyl-D-ala-D-ala [cytosol] => 2 H+ [cytosol] + Two linked disacharide pentapeptide murein units (uncrosslinked, middle of chain) [periplasm] + 2 Undecaprenyl diphosphate [cytosol]. Murein polymerizing transglycosylase, encoded by IHANNKHC_00583 or IHANNKHC_01039 or IHANNKHC_01867 or (IHANNKHC_00583 and IHANNKHC_02767) or (IHANNKHC_01039 and IHANNKHC_02767) or (IHANNKHC_01867 and IHANNKHC_02767) or (IHANNKHC_00583 and IHANNKHC_01124 and IHANNKHC_02767) or (IHANNKHC_01039 and IHANNKHC_01124 and IHANNKHC_02767) or (IHANNKHC_01124 and IHANNKHC_01867 and IHANNKHC_02767) or (IHANNKHC_01124 and IHANNKHC_02115 and IHANNKHC_02767).
- Two linked disacharide pentapeptide murein units (uncrosslinked, middle of chain) => D-Alanine + Two disacharide linked murein units, pentapeptide crosslinked tetrapeptide (A2pm->D-ala) (middle of chain) in the periplasm. Murein crosslinking transpeptidase 1A:(A2pm->D-ala) (periplasm), encoded by IHANNKHC_00583 or IHANNKHC_01039 or IHANNKHC_01129 or IHANNKHC_03780 or (IHANNKHC_00583 and IHANNKHC_01129 and IHANNKHC_03780) or (IHANNKHC_01039 and IHANNKHC_01129 and IHANNKHC_03780).
- H2O + Two disacharide linked murein units, pentapeptide crosslinked tetrapeptide (A2pm->D-ala) (middle of chain) => D-Alanine + Two disacharide linked murein units, tetrapeptide corsslinked tetrapeptide (A2pm->D-ala) (middle of chain) in the periplasm. Murein D,D-carboxypeptidase (murein5px4p) (periplasm) (EC 3.4.16.4), encoded by IHANNKHC_00177 or IHANNKHC_01422 or IHANNKHC_02143 or IHANNKHC_02637 or IHANNKHC_03534 or IHANNKHC_03777.
- H2O + Two disacharide linked murein units, pentapeptide crosslinked tetrapeptide (A2pm->D-ala) (middle of chain) => D-Alanyl-D-alanine + Two disacharide linked murein units, tripeptide crosslinked tetrapeptide (A2pm->D-ala) (middle of chain) in the periplasm. Murein L,D-carboxypeptidase (murein5px4p) (periplasm) (EC 3.4.17.13), encoded by IHANNKHC_02700 or IHANNKHC_04312 or IHANNKHC_04403.
- Two linked disacharide pentapeptide murein units (uncrosslinked, middle of chain) => D-Alanyl-D-alanine + Two disacharide linked murein units, pentapeptide corsslinked tripeptide (A2pm->A2pm) (middle of chain) in the periplasm. Murein crosslinking transpeptidase 1B:(A2pm->A2pm) (periplasm), encoded by IHANNKHC_00583 or IHANNKHC_01039 or IHANNKHC_02700 or IHANNKHC_04403.
- H2O + Two disacharide linked murein units, pentapeptide corsslinked tripeptide (A2pm->A2pm) (middle of chain) => D-Alanyl-D-alanine + Two disacharide linked murein units, tripeptide crosslinked tripeptide (A2pm->A2pm) (middle of chain) in the periplasm. Murein L,D-carboxypeptidase (murein5px3p) (periplasm) (EC 3.4.17.13), encoded by IHANNKHC_02700 or IHANNKHC_04312 or IHANNKHC_04403.
- H2O + Two linked disacharide pentapeptide murein units (uncrosslinked, middle of chain) => D-Alanine + Two linked disacharide pentapeptide and tetrapeptide murein units (uncrosslinked, middle of chain) in the periplasm. Murein D,D-carboxypeptidase (murein5p5p) (periplasm) (EC 3.4.16.4), encoded by IHANNKHC_00177 or IHANNKHC_01422 or IHANNKHC_02143 or IHANNKHC_02637 or IHANNKHC_03534 or IHANNKHC_03777.
- H2O + Two linked disacharide pentapeptide and tetrapeptide murein units (uncrosslinked, middle of chain) => D-Alanine + Two linked disacharide tetrapeptide murein units (uncrosslinked, middle of chain) in the periplasm. Murein D,D-carboxypeptidase (murein5p4p) (periplasm) (EC 3.4.16.4), encoded by IHANNKHC_00177 or IHANNKHC_01422 or IHANNKHC_02143 or IHANNKHC_02637 or IHANNKHC_03534 or IHANNKHC_03777.
- H2O + Two linked disacharide tetrapeptide murein units (uncrosslinked, middle of chain) => D-Alanine + Two linked disacharide tetrapeptide and tripeptide murein units (uncrosslinked, middle of chain) in the periplasm. Murein L,D-carboxypeptidase (murein4p4p) (periplasm) (EC 3.4.17.13), encoded by IHANNKHC_02700 or IHANNKHC_04312 or IHANNKHC_04403.
- H2O + Two linked disacharide tetrapeptide and tripeptide murein units (uncrosslinked, middle of chain) => D-Alanine + Two linked disacharide tripeptide murein units (uncrosslinked, middle of chain) in the periplasm. Murein L,D-carboxypeptidase (murein4p3p) (periplasm) (EC 3.4.17.13), encoded by IHANNKHC_02700 or IHANNKHC_04312 or IHANNKHC_04403.
- H2O + Two linked disacharide pentapeptide murein units (uncrosslinked, middle of chain) => D-Alanyl-D-alanine + Two linked disacharide pentapeptide and tripeptide murein units (uncrosslinked, middle of chain) in the periplasm. Murein L,D-carboxypeptidase (murein5p5p) (periplasm) (EC 3.4.17.13), encoded by IHANNKHC_02700 or IHANNKHC_04312 or IHANNKHC_04403.
- H2O + Two linked disacharide pentapeptide and tripeptide murein units (uncrosslinked, middle of chain) => D-Alanine + Two linked disacharide tetrapeptide and tripeptide murein units (uncrosslinked, middle of chain) in the periplasm. Murein D,D-carboxypeptidase (murein5p3p) (periplasm) (EC 3.4.16.4), encoded by IHANNKHC_00177 or IHANNKHC_01422 or IHANNKHC_02143 or IHANNKHC_02637 or IHANNKHC_03534 or IHANNKHC_03777.
- Two linked disacharide pentapeptide murein units (uncrosslinked, middle of chain) [periplasm] + Undecaprenyl-diphospho-N-acetylmuramoyl-(N-acetylglucosamine)-L-ala-D-glu-meso-2,6-diaminopimeloyl-D-ala-D-ala [cytosol] => H+ [cytosol] + Three linked disacharide pentapeptide murein units (uncrosslinked, middle of chain) [periplasm] + Undecaprenyl diphosphate [cytosol]. Murein polymerizing transglycosylase 2 (three linked units), encoded by IHANNKHC_00583 or IHANNKHC_01039 or IHANNKHC_01867 or (IHANNKHC_00583 and IHANNKHC_02767) or (IHANNKHC_01039 and IHANNKHC_02767) or (IHANNKHC_01867 and IHANNKHC_02767) or (IHANNKHC_00583 and IHANNKHC_01124 and IHANNKHC_02767) or (IHANNKHC_01039 and IHANNKHC_01124 and IHANNKHC_02767) or (IHANNKHC_01124 and IHANNKHC_01867 and IHANNKHC_02767) or (IHANNKHC_01124 and IHANNKHC_02115 and IHANNKHC_02767).
- Three linked disacharide pentapeptide murein units (uncrosslinked, middle of chain) => 2 D-Alanine + Three disacharide linked murein units (pentapeptide crosslinked tetrapeptide (A2pm->D-ala) tetrapeptide corsslinked tetrapeptide (A2pm->D-ala)) (middle of chain) in the periplasm. Murein crosslinking transpeptidase 1A:(A2pm->D-ala) (periplasm), encoded by IHANNKHC_00583 or IHANNKHC_01039 or IHANNKHC_01129 or IHANNKHC_03780 or (IHANNKHC_00583 and IHANNKHC_01129 and IHANNKHC_03780) or (IHANNKHC_01039 and IHANNKHC_01129 and IHANNKHC_03780).
- H2O + Three disacharide linked murein units (pentapeptide crosslinked tetrapeptide (A2pm->D-ala) tetrapeptide corsslinked tetrapeptide (A2pm->D-ala)) (middle of chain) => D-Alanine + Three disacharide linked murein units (tetrapeptide crosslinked tetrapeptide (A2pm->D-ala) & tetrapeptide corsslinked tetrapeptide (A2pm->D-ala)) (middle of chain) in the periplasm. Murein D,D-carboxypeptidase (murein5px4px4p) (periplasm) (EC 3.4.16.4), encoded by IHANNKHC_00177 or IHANNKHC_01422 or IHANNKHC_02143 or IHANNKHC_02637 or IHANNKHC_03534 or IHANNKHC_03777.

Genes: IHANNKHC_00583, IHANNKHC_01039, IHANNKHC_01129, IHANNKHC_03780, IHANNKHC_02700, IHANNKHC_04403, IHANNKHC_00177, IHANNKHC_01422, IHANNKHC_02143, IHANNKHC_02637, IHANNKHC_03534, IHANNKHC_03777, IHANNKHC_04312, IHANNKHC_01867, IHANNKHC_02767, IHANNKHC_01124, IHANNKHC_02115

Subsystem: Murein Biosynthesis